Tyrosine metabolism in Streptococcus pneumoniae SP14 BS292
Subsystem of AGORA2 Streptococcus pneumoniae SP14 BS292, a genome-scale metabolic model of Streptococcus pneumoniae SP14 BS292, version 2.01. It holds 3 reactions and 4 genes.

1. prephenate dehydrogenase (PPND), EC 1.3.1.12
   NAD+ + Prephenate -> 3-(4-hydroxyphenyl)pyruvate + CO2 + NADH  (cytosol)
   Genes: 497962.4.856_15.peg

2. Tyrosine Transaminase (TYRTA), EC 2.6.1.1, 2.6.1.5, 2.6.1.57, 2.6.1.9
   2-Oxoglutarate + L-tyrosine <-> 3-(4-hydroxyphenyl)pyruvate + L-glutamate  (cytosol)
   Genes: 497962.4.1787_21.peg or 497962.4.23_18.peg

3. PrephenateNADP+ oxidoreductase(decarboxylating) (PPND2), EC 1.3.1.13
   NADP+ + Prephenate -> 3-(4-hydroxyphenyl)pyruvate + CO2 + NADPH  (cytosol)
   Genes: CGSSP14BS292_RS16640

Genes: 497962.4.856_15.peg, CGSSP14BS292_RS16640, 497962.4.1787_21.peg, 497962.4.23_18.peg